Saccharomyces_cerevisiae_(baker's_yeast)_SEED_model (yw595/SEED): genome-scale metabolic model of Saccharomyces cerevisiae
File iMM904_4.xml in the GitHub repository yw595/SEED.

The model has 1494 reactions, 1252 metabolites and 583 genes. Metabolites by compartment: cytosol 707, extracellular 295, mitochondria 124, peroxisome 44, nucleus 28, compartment v 24, compartment r 18, GolgiApparatus 12.
The model file names no subsystems; reactions are grouped by the subsystem or pathway that their identifiers have in BiGG, VMH, KEGG or MetaCyc, so a group may be only a fragment of its pathway.

Subsystems (reactions, genes):
- Transport: 395, 124
- Reactions with no subsystem: 275, 135
- Exchange and demand reactions: 148, 0
- Purine metabolism: 73, 36
- Pyrimidine metabolism: 53, 23
- Arginine and proline metabolism: 30, 17
- Aminoacyl-tRNA biosynthesis: 30, 19
- Glycine, serine and threonine metabolism: 24, 16
- Alanine, aspartate and glutamate metabolism: 21, 15
- Glycolysis / Gluconeogenesis: 21, 13
- Nicotinate and nicotinamide metabolism: 20, 10
- Cysteine and methionine metabolism: 18, 13
- Phenylalanine, tyrosine and tryptophan biosynthesis: 16, 9
- Ubiquinone and other terpenoid-quinone biosynthesis: 14, 3
- Tryptophan metabolism: 14, 11
- Fatty acid elongation: 13, 3
- Pantothenate and CoA biosynthesis: 13, 7
- One carbon pool by folate: 13, 7
- Riboflavin metabolism: 12, 9
- Porphyrin and chlorophyll metabolism: 12, 11
- Galactose metabolism: 12, 8
- Pyruvate metabolism: 11, 7
- Folate biosynthesis: 11, 6
- Citrate cycle (TCA cycle): 11, 9
- Fatty acid biosynthesis: 10, 4
- Pentose phosphate pathway: 10, 9
- Thiamine metabolism: 10, 3
- Vitamin B6 metabolism: 9, 3
- Glutathione metabolism: 9, 5
- Valine, leucine and isoleucine biosynthesis: 8, 7
- Histidine metabolism: 8, 7
- Glycerophospholipid metabolism: 8, 7
- Terpenoid backbone biosynthesis: 8, 7
- Fructose and mannose metabolism: 8, 7
- Lysine biosynthesis: 7, 3
- Sphingolipid metabolism: 6, 7
- Phenylalanine metabolism: 6, 5
- Valine, leucine and isoleucine degradation: 6, 1
- fatty acid beta-oxidation II (peroxisome): 5, 1
- Glycerolipid metabolism: 5, 5
- Pentose and glucuronate interconversions: 5, 4
- Steroid biosynthesis: 5, 5
- Glyoxylate and dicarboxylate metabolism: 5, 4
- Inositol phosphate metabolism: 5, 3
- Propanoate metabolism: 4, 2
- Amino sugar and nucleotide sugar metabolism: 4, 2
- Methane metabolism: 4, 5
- Starch and sucrose metabolism: 4, 5
- L-leucine degradation III: 3, 2
- Biotin metabolism: 3, 3
- spermine and spermidine degradation I: 3, 1
- Tyrosine metabolism: 3, 0
- Sulfur metabolism: 3, 3
- Fatty Acid Degradation: 2, 1
- pyruvate fermentation to acetoin III: 2, 1
- C4 photosynthetic carbon assimilation cycle, NAD-ME type: 2, 0
- L-tryptophan degradation V (side chain pathway): 2, 1
- beta-Alanine metabolism: 2, 2
- mitochondrial L-carnitine shuttle: 2, 1
- superpathway of fatty acid biosynthesis II (plant): 2, 3
- long-chain fatty acid activation: 2, 1
- Carbon fixation in photosynthetic organisms: 2, 2
- Butirosin and neomycin biosynthesis: 2, 1
- Carbon fixation pathways in prokaryotes: 2, 1
- pentose phosphate pathway (oxidative branch) I: 2, 1
- Synthesis and degradation of ketone bodies: 2, 1
- Cyanoamino acid metabolism: 2, 1
- (aminomethyl)phosphonate degradation: 2, 1
- 2-deoxy-D-glucose 6-phosphate degradation: 1, 1
- L-isoleucine degradation II: 1, 1
- alginate biosynthesis II (bacterial): 1, 0
- S-methyl-5-thio-alpha-D-ribose 1-phosphate degradation II: 1, 1
- phenylethanol biosynthesis: 1, 1
- aminopropanol phosphate biosynthesis II: 1, 0
- Butanoate metabolism: 1, 1
- N-Glycan biosynthesis: 1, 1
- fatty acid salvage: 1, 1
- octane oxidation: 1, 1
- ophiobolin F biosynthesis: 1, 0
- glycerol degradation I: 1, 1
- superpathway of chorismate metabolism: 1, 1
- Nitrogen metabolism: 1, 0
- Streptomycin biosynthesis: 1, 1
- C5-Branched dibasic acid metabolism: 1, 2
- superpathway of branched chain amino acid biosynthesis: 1, 1
- 1D-myo-inositol hexakisphosphate biosynthesis I (from Ins(1,4,5)P3): 1, 1
- 2-oxobutanoate degradation I: 1, 0
- phenylethyl acetate biosynthesis: 1, 1
- pyruvate fermentation to acetate and lactate I: 1, 1
- sedoheptulose bisphosphate bypass: 1, 2
- inositol diphosphates biosynthesis: 1, 1
- sporopollenin precursors biosynthesis: 1, 1
- pyruvate fermentation to ethanol II: 1, 1
- C4 photosynthetic carbon assimilation cycle, NADP-ME type: 1, 0
- superpathway of ergosterol biosynthesis I: 1, 1
- Taurine and hypotaurine metabolism: 1, 1
- trehalose biosynthesis I: 1, 3
- UTP and CTP dephosphorylation II: 1, 1

Biomass reaction biomass SC5 notrace: 59.276 H2O + 59.276 ATP + 0.046 AMP + 0.3018 L-Glutamate + 0.2904 Glycine + 0.4588 L-Alanine + 0.2862 L-Lysine + 0.2975 L-Aspartate + 0.0447 CMP + 0.02 Sulfate + 0.1607 L-Arginine + 0.1054 L-Glutamine + 0.1854 L-Serine + 0.0507 L-Methionine + 0.0284 L-Tryptophan + 0.1339 L-Phenylalanine + 0.102 L-Tyrosine + 0.0066 L-Cysteine + 0.0599 UMP + 0.2964 L-Leucine + 0.0663 L-Histidine + 0.046 GMP + 0.1647 L-Proline + 0.1017 L-Asparagine + 0.5185 Glycogen + 0.2646 L-Valine + 0.1914 L-Threonine + 0.0024 dCMP + 0.00099 Riboflavin + 0.0036 dAMP + 0.0024 dGMP + 0.0036 dTMP + 0.1927 L-Isoleucine + 0.0234 TRHL + 0.0007 Ergosterol + 0.0015 Zymosterol + 1.7e-05 ps_BS + 4.5e-05 Phosphatidylethanolamine + 6e-05 Lecithin + 6.6e-05 Triglyceride + 0.8079 Mannan + 1.1348 1,3-beta-Glucan + 5.3e-05 1-Phosphatidyl-myo-inositol + 6e-06 Phosphatidate, yeast-specific <=> 59.276 ADP + 59.305 Phosphate